A KEGG organism pathway
Organism: Pleionea litopenaei (Prokaryotes > Bacteria > other Gammaproteobacteria > Pleionea)
Genes are placed on KEGG's reference pathway by orthology. The organism may not use every step.

Reaction sequence 1 (genes listed for only part of it)
1. Sulfate => Adenylyl sulfate. ATP + Sulfate <=> Diphosphate + Adenylyl sulfate (R00529, EC 2.7.7.4). Catalysed by sulfate adenylyltransferase: Q9312_19005.
2. Adenylyl sulfate => 3'-Phosphoadenylyl sulfate. Reaction R00509. No gene is listed for this step.
3. 3'-Phosphoadenylyl sulfate => Sulfite. Thioredoxin + 3'-Phosphoadenylyl sulfate <=> Thioredoxin disulfide + Sulfite + Adenosine 3',5'-bisphosphate (R02021, EC 1.8.4.8). Catalysed by phosphoadenosine phosphosulfate reductase: Q9312_01595.
4. Sulfite => Hydrogen sulfide. Hydrogen sulfide + 3 NADP+ + 3 H2O <=> Sulfite + 3 NADPH + 3 H+ (R00858, EC 1.8.1.2). Catalysed by sulfite reductase (NADPH) flavoprotein alpha-component: Q9312_01585; sulfite reductase (NADPH) hemoprotein beta-component: cysI (Q9312_01590).

Further reactions
  Hydrogen sulfide => L-Cysteine. O-Acetyl-L-serine + Hydrogen sulfide <=> L-Cysteine + Acetate (R00897, EC 2.5.1.47). Catalysed by cysteine synthase: cysK (Q9312_04840).

This pathway is Sulfur cycle - Pleionea litopenaei.
KEGG pathway plei01320
Class: Pathway map

Modules complete in this genome
  Cysteine biosynthesis, serine => cysteine (M00021)
